One subsystem of 135 (SBRG/bigg_models), a genome-scale metabolic model of an organism or community that the file does not name: 10 reactions and 9 genes.

- ATP + alpha-D-Ribose 5-phosphate <=> 5-Phospho-alpha-D-ribose 1-diphosphate + H+ + AMP in the cytosol. Phosphoribosylpyrophosphate synthetase (EC 2.7.6.1), encoded by ECIAI1_1228.
- 5-Phospho-alpha-D-ribose 1-diphosphate + ATP => Diphosphate + 1-(5-Phosphoribosyl)-ATP in the cytosol. ATP phosphoribosyltransferase (EC 2.4.2.17), encoded by ECIAI1_2089.
- H2O + 1-(5-Phosphoribosyl)-ATP => H+ + 1-(5-Phosphoribosyl)-AMP + Diphosphate in the cytosol. Phosphoribosyl-ATP pyrophosphatase (EC 3.6.1.31), encoded by ECIAI1_2096.
- H2O + 1-(5-Phosphoribosyl)-AMP => 1-(5-Phosphoribosyl)-5-[(5-phosphoribosylamino)methylideneamino]imidazole-4-carboxamide in the cytosol. Phosphoribosyl-AMP cyclohydrolase (EC 3.5.4.19), encoded by ECIAI1_2096.
- 1-(5-Phosphoribosyl)-5-[(5-phosphoribosylamino)methylideneamino]imidazole-4-carboxamide <=> 5-[(5-phospho-1-deoxyribulos-1-ylamino)methylideneamino]-1-(5-phosphoribosyl)imidazole-4-carboxamide in the cytosol. 1-(5-phosphoribosyl)-5-[(5-phosphoribosylamino)methylideneamino)imidazole-4-carboxamide isomerase (EC 5.3.1.16), encoded by ECIAI1_2094.
- L-Glutamine + 5-[(5-phospho-1-deoxyribulos-1-ylamino)methylideneamino]-1-(5-phosphoribosyl)imidazole-4-carboxamide => L-Glutamate + D-erythro-1-(Imidazol-4-yl)glycerol 3-phosphate + 5-Amino-1-(5-Phospho-D-ribosyl)imidazole-4-carboxamide + H+ in the cytosol. Imidazole-glycerol-3-phosphate synthase (EC 2.4.2.-, 4.1.3.-, 4.3.2.), encoded by ECIAI1_2093 and ECIAI1_2095.
- D-erythro-1-(Imidazol-4-yl)glycerol 3-phosphate => H2O + 3-(Imidazol-4-yl)-2-oxopropyl phosphate in the cytosol. Imidazoleglycerol-phosphate dehydratase (EC 4.2.1.19), encoded by ECIAI1_2092.
- 3-(Imidazol-4-yl)-2-oxopropyl phosphate + L-Glutamate => 2-Oxoglutarate + L-Histidinol phosphate in the cytosol. Histidinol-phosphate transaminase (EC 2.6.1.9), encoded by ECIAI1_2091.
- H2O + L-Histidinol phosphate => L-Histidinol + Phosphate in the cytosol. Histidinol-phosphatase (EC 3.1.3.15), encoded by ECIAI1_2092.
- L-Histidinol + 2 NAD+ + H2O => L-Histidine + 3 H+ + 2 NADH in the cytosol. Histidinol dehydrogenase (EC 1.1.1.23), encoded by ECIAI1_2090.

Subsystem: Histidine Metabolism